Protein export - Lactococcus lactis AI06
KEGG pathway llj03060
Organism: Lactococcus lactis AI06 (Prokaryotes > Bacteria > Bacilli > Lactococcus)
The steps and any description are KEGG's general ones. This genome's genes are matched to them by orthology.
Class: Genetic Information Processing > Folding, sorting and degradation

The protein export is the active transport of proteins from the cytoplasm to the exterior of the cell, or to the periplasmic compartment in Gram-negative bacteria. The sec dependent pathway is the general protein export system that transports newly synthesized proteins into or across the cell membrane. The translocation channel is formed from a conserved trimeric membrane protein complex, called the Sec61/SecY complex. The twin-arginine translocation (Tat) pathway is another protein transport system that transports folded proteins in bacteria, archaea, and chloroplasts. Many Tat systems comprise three functionally different membrane proteins, TatA, TatB, and TatC, but TatA and TatE seem to have overlapping functions, with TatA having by far the more important role.

## Genes
  secY (LG36_2020): Protein translocase subunit SecY [K03076]
  secE (LG36_2047): Protein translocase, subunit SecE [K03073]
  secG (LG36_1383): Preprotein translocase subunit SecG [K03075]
  LG36_2072: hypothetical protein [K03210]
  yfgG (LG36_0495): Membrane protein, OxaA/YidC family [K03217]
  secA (LG36_0082): Protein translocase subunit SecA [K03070; EC 7.4.2.8]
  ffh (LG36_1565): signal recognition particle protein Srp54 [K03106; EC 3.6.5.4]
  ftsY (LG36_0797): Signal recognition particle docking protein FtsY [K03110]
  sipL (LG36_2194): Signal peptidase I [K03100; EC 3.4.21.89]
  lspA (LG36_1329): Lipoprotein signal peptidase [K03101; EC 3.4.23.36]
